sMtb_sbml_2 (erolkavvas/iEK1011_materials): Sulfur metabolism
Organism: Mycobacterium tuberculosis H37Rv
6 reactions and 5 genes.

1. R00859 (SIRA2), EC 1.8.7.1
   3 H2O + 6 Oxidized ferredoxin + Hydrogen sulfide <-> 6 H+ + 6 Reduced ferredoxin + Sulfite  (cytoplasm)
   Genes: sirA

2. R00188 (CYSQ1), EC 3.1.3.7
   H2O + Adenosine 3,5-bisphosphate -> Orthophosphate + AMP  (cytoplasm)
   Genes: cysQ

3. R00529 (CYSD), EC 2.7.7.4
   ATP + Sulfate -> Diphosphate + Adenylyl sulfate  (cytoplasm)
   Genes: cysD and Rv1286

4. R00509 (CYSN), EC 2.7.1.25
   ATP + Adenylyl sulfate -> ADP + 3-Phosphoadenylyl sulfate  (cytoplasm)
   Genes: Rv1286

5. R00508 (CYSQ2), EC 3.1.3.7
   H2O + 3-Phosphoadenylyl sulfate -> Orthophosphate + Adenylyl sulfate  (cytoplasm)
   Genes: cysQ

6. R02021 (CYSH), EC 1.8.4.8
   3-Phosphoadenylyl sulfate + Thioredoxin -> ADP + Sulfite + Thioredoxin disulfide  (cytoplasm)
   Genes: cysH

Genes: sirA, cysQ, cysD, Rv1286, cysH